Unassigned in Bacillus wiedmannii BAG5X2 1
Subsystem of AGORA2 Bacillus wiedmannii BAG5X2 1, a genome-scale metabolic model of Bacillus wiedmannii BAG5X2 1, version 2.01. It holds 5 reactions and 12 genes.

1. Propanoate:CoA ligase (AMP-forming) irreversible (r0318i)
   ATP + proton + Propionate → Propinol adenylate + Diphosphate  (cytosol)
   Genes: Bacillus_wiedmannii_BAG5X2_1__.RAST.CDS.233

2. Propinol Adenylate:Coa Ligase (AMP-Forming) Ec:6.2.1.17 Ec:6.2.1.1 (r0220)
   Propinol adenylate + Coenzyme A ⇌ AMP + proton + Propanoyl-CoA  (cytosol)
   Genes: Bacillus_wiedmannii_BAG5X2_1__.RAST.CDS.233

3. ATP:(R)-Glycerate 3-Phosphotransferase Ec:2.7.1.31 (r0339)
   ATP + D-glycerate → 3-Phospho-D-glycerate + ADP + proton  (cytosol)
   Genes: Bacillus_wiedmannii_BAG5X2_1__.RAST.CDS.4873 or Bacillus_wiedmannii_BAG5X2_1__.RAST.CDS.3896 or Bacillus_wiedmannii_BAG5X2_1__.RAST.CDS.5899 or Bacillus_wiedmannii_BAG5X2_1__.RAST.CDS.2995 or Bacillus_wiedmannii_BAG5X2_1__.RAST.CDS.2777 or Bacillus_wiedmannii_BAG5X2_1__.RAST.CDS.2773 or Bacillus_wiedmannii_BAG5X2_1__.RAST.CDS.4505 or Bacillus_wiedmannii_BAG5X2_1__.RAST.CDS.4915 or Bacillus_wiedmannii_BAG5X2_1__.RAST.CDS.2929

4. Isocitrate:NADP+ Oxidoreductase (Decarboxylating) Ec:1.1.1.42 (r0422)
   Isocitrate + Nicotinamide adenine dinucleotide phosphate ⇌ oxalatosuccinate(3-) + proton + Nicotinamide adenine dinucleotide phosphate - reduced  (cytosol)
   Genes: Bacillus_wiedmannii_BAG5X2_1__.RAST.CDS.6084 or Bacillus_wiedmannii_BAG5X2_1__.RAST.CDS.318

5. Oxalosuccinate:NADP+ Oxidoreductase (Decarboxylating) Ec:1.1.1.42 (r0082)
   oxalatosuccinate(3-) + proton → 2-Oxoglutarate + Carbon dioxide  (cytosol)
   Genes: Bacillus_wiedmannii_BAG5X2_1__.RAST.CDS.318 or Bacillus_wiedmannii_BAG5X2_1__.RAST.CDS.6084